AGORA2 Pseudomonas putida H8234: Glycerophospholipid metabolism (part 2 of 2)
Organism: Pseudomonas putida H8234
182 reactions and 30 genes.
Reactions are grouped by the subsystem they have in other AGORA2 strains.

92. anteisoheptadecanoyl-CDPdiacylglycerol-serine O-phosphatidyltransferase (PSSAAI17), EC 2.7.8.8
   CDP-1,2-dianteisoheptadecanoylglycerol (14-methyl-hexadecanoyl, anteiso-C17) + L-serine => CMP + H+ + Phosphatidylserine (14-methyl-hexadecanoyl, anteiso-C17)  (cytoplasm)
   Genes: L483_RS18845 or L483_RS27405

93. anteisoheptadecanoyl-phosphatidylserine decarboxylase (PSDAI17), EC 4.1.1.65
   H+ + Phosphatidylserine (14-methyl-hexadecanoyl, anteiso-C17) => CO2 + Phosphatidylethanolamine (14-methyl-hexadecanoyl, anteiso-C17)  (cytoplasm)
   Genes: L483_RS29135

94. isotetradecanoyl-glycerol-3-phosphate O-acyltransferase (G3PATI14), EC 2.3.1.15
   Glycerol 3-phosphate + H+ + fa1coa,Iso-C14:0 CoA Isotetradecanoyl-CoA => 1-isotetradecanoyl-sn-glycerol 3-phosphate (12-methyl-tridecanoyl, iso-C14) + CoA  (cytoplasm)
   Genes: L483_RS05425 or (L483_RS07015 and L483_RS01970)

95. isotetradecanoyl-1-acylglycerol-3-phosphate O-acyltransferase (ACOAAGPATI14), EC 2.3.1.51
   1-isotetradecanoyl-sn-glycerol 3-phosphate (12-methyl-tridecanoyl, iso-C14) + fa1coa,Iso-C14:0 CoA Isotetradecanoyl-CoA => CoA + H+ + 1,2-diisotetradecanoyl-sn-glycerol 3-phosphate (12-methyl-tridecanoyl, iso-C14)  (cytoplasm)
   Genes: L483_RS06690 or L483_RS27310 or L483_RS31750 or L483_RS26195

96. isotetradecanoyl-phosphatidate cytidylyltransferase (DASYNI14), EC 2.7.7.41
   CTP + H+ + 1,2-diisotetradecanoyl-sn-glycerol 3-phosphate (12-methyl-tridecanoyl, iso-C14) => CDP-1,2-diisotetradecanoylglycerol (12-methyl-tridecanoyl, iso-C14) + Diphosphate  (cytoplasm)
   Genes: L483_RS05530 or L483_RS27315

97. isotetradecanoyl-CDPdiacylglycerolsn-glycerol-3-phosphate 3-phosphatidyltransferase (PGSAI14), EC 2.7.8.5
   CDP-1,2-diisotetradecanoylglycerol (12-methyl-tridecanoyl, iso-C14) + Glycerol 3-phosphate => CMP + H+ + Phosphatidylglycerophosphate (12-methyltridecanoyl, iso-C14)  (cytoplasm)
   Genes: L483_RS27290 or L483_RS22350

98. isotetradecanoyl-Phosphatidylglycerophosphate phosphohydrolase (PGPPI14), EC 3.1.3.27
   H2O + Phosphatidylglycerophosphate (12-methyltridecanoyl, iso-C14) => Phosphatidylglycerol (12-methyltridecanoyl, iso-C14) + phosphate  (cytoplasm)
   Genes: L483_RS02710

99. isotetradecanoyl-CDPdiacylglycerol-serine O-phosphatidyltransferase (PSSAI14), EC 2.7.8.8
   CDP-1,2-diisotetradecanoylglycerol (12-methyl-tridecanoyl, iso-C14) + L-serine => CMP + H+ + Phosphatidylserine (12-methyl-tridecanoyl, iso-C14)  (cytoplasm)
   Genes: L483_RS27405 or L483_RS18845

100. isotetradecanoyl-phosphatidylserine decarboxylase (PSDI14), EC 4.1.1.65
   H+ + Phosphatidylserine (12-methyl-tridecanoyl, iso-C14) => CO2 + Phosphatidylethanolamine (12-methyl-tridecanoyl, iso-C14)  (cytoplasm)
   Genes: L483_RS29135

101. isopentadecanoyl-glycerol-3-phosphate O-acyltransferase (G3PATI15), EC 2.3.1.15
   Glycerol 3-phosphate + H+ + fa3coa,Iso-C15:0 CoA Isopentadecanoyl-CoA => 1-isopentadecanoyl-sn-glycerol 3-phosphate (13-methyl-tetradecanoyl, iso-C15) + CoA  (cytoplasm)
   Genes: L483_RS05425 or (L483_RS01970 and L483_RS07015)

102. isopentadecanoyl-1-acylglycerol-3-phosphate O-acyltransferase (ACOAAGPATI15), EC 2.3.1.51
   1-isopentadecanoyl-sn-glycerol 3-phosphate (13-methyl-tetradecanoyl, iso-C15) + fa3coa,Iso-C15:0 CoA Isopentadecanoyl-CoA => CoA + H+ + 1,2-diisopentadecanoyl-sn-glycerol 3-phosphate (13-methyl-tetradecanoyl, iso-C15)  (cytoplasm)
   Genes: L483_RS06690 or L483_RS31750 or L483_RS26195 or L483_RS27310

103. isopentadecanoyl-phosphatidate cytidylyltransferase (DASYNI15), EC 2.7.7.41
   CTP + H+ + 1,2-diisopentadecanoyl-sn-glycerol 3-phosphate (13-methyl-tetradecanoyl, iso-C15) => CDP-1,2-diisopentadecanoylglycerol (13-methyl-tetradecanoyl, iso-C15) + Diphosphate  (cytoplasm)
   Genes: L483_RS27315 or L483_RS05530

104. isopentadecanoyl-CDPdiacylglycerolsn-glycerol-3-phosphate 3-phosphatidyltransferase (PGSAI15), EC 2.7.8.5
   CDP-1,2-diisopentadecanoylglycerol (13-methyl-tetradecanoyl, iso-C15) + Glycerol 3-phosphate => CMP + H+ + Phosphatidylglycerophosphate (13-methyltetradecanoyl, iso-C15)  (cytoplasm)
   Genes: L483_RS27290 or L483_RS22350

105. isopentadecanoyl-Phosphatidylglycerophosphate phosphohydrolase (PGPPI15), EC 3.1.3.27
   H2O + Phosphatidylglycerophosphate (13-methyltetradecanoyl, iso-C15) => Phosphatidylglycerol (13-methyltetradecanoyl, iso-C15) + phosphate  (cytoplasm)
   Genes: L483_RS02710

106. isopentadecanoyl-CDPdiacylglycerol-serine O-phosphatidyltransferase (PSSAI15), EC 2.7.8.8
   CDP-1,2-diisopentadecanoylglycerol (13-methyl-tetradecanoyl, iso-C15) + L-serine => CMP + H+ + Phosphatidylserine (13-methyl-tetradecanoyl, iso-C15)  (cytoplasm)
   Genes: L483_RS27405 or L483_RS18845

107. isopentadecanoyl-phosphatidylserine decarboxylase (PSDI15), EC 4.1.1.65
   H+ + Phosphatidylserine (13-methyl-tetradecanoyl, iso-C15) => CO2 + Phosphatidylethanolamine (13-methyl-tetradecanoyl, iso-C15)  (cytoplasm)
   Genes: L483_RS29135

108. isohexadecanoyl-glycerol-3-phosphate O-acyltransferase (G3PATI16), EC 2.3.1.15
   Glycerol 3-phosphate + H+ + fa6coa,Iso-C16:0 CoA Isohexadecanoyl-CoA => 1-isohexadecanoyl-sn-glycerol 3-phosphate (14-methyl-pentadecanoyl, iso-C16) + CoA  (cytoplasm)
   Genes: L483_RS05425 or (L483_RS07015 and L483_RS01970)

109. isohexadecanoyl-1-acylglycerol-3-phosphate O-acyltransferase (ACOAAGPATI16), EC 2.3.1.51
   1-isohexadecanoyl-sn-glycerol 3-phosphate (14-methyl-pentadecanoyl, iso-C16) + fa6coa,Iso-C16:0 CoA Isohexadecanoyl-CoA => CoA + H+ + 1,2-diisohexadecanoyl-sn-glycerol 3-phosphate (14-methyl-pentadecanoyl, iso-C16)  (cytoplasm)
   Genes: L483_RS27310 or L483_RS31750 or L483_RS26195 or L483_RS06690

110. isohexadecanoyl-phosphatidate cytidylyltransferase (DASYNI16), EC 2.7.7.41
   CTP + H+ + 1,2-diisohexadecanoyl-sn-glycerol 3-phosphate (14-methyl-pentadecanoyl, iso-C16) => CDP-1,2-diisohexadecanoylglycerol (14-methyl-pentadecanoyl, iso-C16) + Diphosphate  (cytoplasm)
   Genes: L483_RS27315 or L483_RS05530

111. isohexadecanoyl-CDPdiacylglycerolsn-glycerol-3-phosphate 3-phosphatidyltransferase (PGSAI16), EC 2.7.8.5
   CDP-1,2-diisohexadecanoylglycerol (14-methyl-pentadecanoyl, iso-C16) + Glycerol 3-phosphate => CMP + H+ + Phosphatidylglycerophosphate (14-methylpentadecanoyl, iso-C16)  (cytoplasm)
   Genes: L483_RS22350 or L483_RS27290

112. isohexadecanoyl-Phosphatidylglycerophosphate phosphohydrolase (PGPPI16), EC 3.1.3.27
   H2O + Phosphatidylglycerophosphate (14-methylpentadecanoyl, iso-C16) => Phosphatidylglycerol (14-methylpentadecanoyl, iso-C16) + phosphate  (cytoplasm)
   Genes: L483_RS02710

113. isohexadecanoyl-CDPdiacylglycerol-serine O-phosphatidyltransferase (PSSAI16), EC 2.7.8.8
   CDP-1,2-diisohexadecanoylglycerol (14-methyl-pentadecanoyl, iso-C16) + L-serine => CMP + H+ + Phosphatidylserine (14-methyl-pentadecanoyl, iso-C16)  (cytoplasm)
   Genes: L483_RS18845 or L483_RS27405

114. isohexadecanoyl-phosphatidylserine decarboxylase (PSDI16), EC 4.1.1.65
   H+ + Phosphatidylserine (14-methyl-pentadecanoyl, iso-C16) => CO2 + Phosphatidylethanolamine (14-methyl-pentadecanoyl, iso-C16)  (cytoplasm)
   Genes: L483_RS29135

115. isoheptadecanoyl-glycerol-3-phosphate O-acyltransferase (G3PATI17), EC 2.3.1.15
   Glycerol 3-phosphate + fa11coa, Iso-C17:0 CoA Isoheptadecanoyl-CoA => 1-isoheptadecanoyl-sn-glycerol 3-phosphate (15-methyl-hexadecanoyl, iso-C17) + CoA  (cytoplasm)
   Genes: L483_RS05425 or (L483_RS01970 and L483_RS07015)

116. isoheptadecanoyl-1-acylglycerol-3-phosphate O-acyltransferase (ACOAAGPATI17), EC 2.3.1.51
   1-isoheptadecanoyl-sn-glycerol 3-phosphate (15-methyl-hexadecanoyl, iso-C17) + fa11coa, Iso-C17:0 CoA Isoheptadecanoyl-CoA => CoA + 1,2-diisoheptadecanoyl-sn-glycerol 3-phosphate (15-methyl-hexadecanoyl, iso-C17)  (cytoplasm)
   Genes: L483_RS31750 or L483_RS26195 or L483_RS27310 or L483_RS06690

117. isoheptadecanoyl-phosphatidate cytidylyltransferase (DASYNI17), EC 2.7.7.41
   CTP + H+ + 1,2-diisoheptadecanoyl-sn-glycerol 3-phosphate (15-methyl-hexadecanoyl, iso-C17) => CDP-1,2-diisoheptadecanoylglycerol (15-methyl-hexadecanoyl, iso-C17) + Diphosphate  (cytoplasm)
   Genes: L483_RS27315 or L483_RS05530

118. isoheptadecanoyl-CDPdiacylglycerolsn-glycerol-3-phosphate 3-phosphatidyltransferase (PGSAI17), EC 2.7.8.5
   CDP-1,2-diisoheptadecanoylglycerol (15-methyl-hexadecanoyl, iso-C17) + Glycerol 3-phosphate => CMP + H+ + Phosphatidylglycerophosphate (15-methyl-hexadecanoyl, iso-C17)  (cytoplasm)
   Genes: L483_RS22350 or L483_RS27290

119. isoheptadecanoyl-Phosphatidylglycerophosphate phosphohydrolase (PGPPI17), EC 3.1.3.27
   H2O + Phosphatidylglycerophosphate (15-methyl-hexadecanoyl, iso-C17) => Phosphatidylglycerol (15-methyl-hexadecanoyl, iso-C17) + phosphate  (cytoplasm)
   Genes: L483_RS02710

120. isoheptadecanoyl-CDPdiacylglycerol-serine O-phosphatidyltransferase (PSSAI17), EC 2.7.8.8
   CDP-1,2-diisoheptadecanoylglycerol (15-methyl-hexadecanoyl, iso-C17) + L-serine => CMP + H+ + Phosphatidylserine (15-methyl-hexadecanoyl, iso-C17)  (cytoplasm)
   Genes: L483_RS18845 or L483_RS27405

121. isoheptadecanoyl-phosphatidylserine decarboxylase (PSDI17), EC 4.1.1.65
   H+ + Phosphatidylserine (15-methyl-hexadecanoyl, iso-C17) => CO2 + Phosphatidylethanolamine (15-methyl-hexadecanoyl, iso-C17)  (cytoplasm)
   Genes: L483_RS29135

122. Glycerol-3-Phosphate Dehydrogenase (NAD) (G3PD1), EC 1.1.1.94
   Glycerol 3-phosphate + NAD+ <=> Dihydroxyacetone phosphate + H+ + NADH  (cytoplasm)
   Genes: L483_RS22710

123. Alkaline Phosphatase (ALKP), EC 3.1.3.1
   Dihydroxyacetone phosphate + H2O => glycerone + phosphate  (cytoplasm)
   Genes: L483_RS20280

124. glycerol-3-phosphate dehydrogenase (NADP) (G3PD2), EC 1.1.1.94
   Glycerol 3-phosphate + NADP+ => Dihydroxyacetone phosphate + H+ + NADPH  (cytoplasm)
   Genes: L483_RS22710

125. glycerol-3-phosphate dehydrogenase (ubiquinone-8) (G3PD5), EC 1.1.99.5
   Glycerol 3-phosphate + Ubiquinone-8 => Dihydroxyacetone phosphate + Ubiquinol-8  (cytoplasm)
   Genes: L483_RS25580

126. glycerol-3-phosphate dehydrogenase (menaquinone-8) (G3PD6), EC 1.1.99.5
   Glycerol 3-phosphate + Menaquinone 8 => Dihydroxyacetone phosphate + Menaquinol 8  (cytoplasm)
   Genes: L483_RS25580

127. glycerol-3-phosphate dehydrogenase (demethylmenaquinone-8) (G3PD7), EC 1.1.99.5
   2-Demethylmenaquinone 8 + Glycerol 3-phosphate => 2-Demethylmenaquinol 8 + Dihydroxyacetone phosphate  (cytoplasm)
   Genes: L483_RS25580

128. glycerol 3 phosphate dehydrogenase FAD irreversible (G3PD8i)
   FAD + Glycerol 3-phosphate => Dihydroxyacetone phosphate + FADH2  (cytoplasm)
   Genes: L483_RS25580

129. Phosphatidylserine syntase (n-C14:0) (PSSA140), EC 2.7.8.8
   CDP-1,2-ditetradecanoylglycerol + L-serine => CMP + H+ + phosphatidylserine (ditetradecanoyl, n-C14:0)  (cytoplasm)
   Genes: L483_RS18845 or L483_RS27405

130. Phosphatidylserine decarboxylase (n-C14:0) (PSD140), EC 4.1.1.65
   H+ + phosphatidylserine (ditetradecanoyl, n-C14:0) => CO2 + phosphatidylethanolamine (ditetradecanoyl, n-C14:0)  (cytoplasm)
   Genes: L483_RS29135

131. 6-carboxyhexanoate-CoA ligase (CHCOAL), EC 6.2.1.14
   ATP + CoA + Pimelate => AMP + Pimeloyl-CoA + Diphosphate  (cytoplasm)

132. diacylglycerol kinase (n-C12:0) (DAGK120), EC 2.7.1.107
   1,2-Diacyl-sn-glycerol (didodecanoyl, n-C12:0) + ATP => ADP + H+ + 1,2-didodecanoyl-sn-glycerol 3-phosphate  (cytoplasm)
   Genes: L483_RS05720

133. diacylglycerol kinase (n-C14:0) (DAGK140), EC 2.7.1.107
   1,2-Diacyl-sn-glycerol (ditetradecanoyl, n-C14:0) + ATP => ADP + H+ + 1,2-ditetradecanoyl-sn-glycerol 3-phosphate  (cytoplasm)
   Genes: L483_RS05720

134. diacylglycerol kinase (n-C14:1) (DAGK141), EC 2.7.1.107
   1,2-Diacyl-sn-glycerol (ditetradec-7-enoyl, n-C14:1) + ATP => ADP + H+ + 1,2-ditetradec-7-enoyl-sn-glycerol 3-phosphate  (cytoplasm)
   Genes: L483_RS05720

135. diacylglycerol kinase (n-C16:0) (DAGK160), EC 2.7.1.107
   1,2-Diacyl-sn-glycerol (dihexadecanoyl, n-C16:0) + ATP => ADP + H+ + 1,2-dihexadecanoyl-sn-glycerol 3-phosphate  (cytoplasm)
   Genes: L483_RS05720

136. diacylglycerol kinase (n-C16:1) (DAGK161), EC 2.7.1.107
   1,2-Diacyl-sn-glycerol (dihexadec-9-enoyl, n-C16:1) + ATP => ADP + H+ + 1,2-dihexadec-9-enoyl-sn-glycerol 3-phosphate  (cytoplasm)
   Genes: L483_RS05720

137. diacylglycerol kinase (n-C18:0) (DAGK180), EC 2.7.1.107
   1,2-Diacyl-sn-glycerol (dioctadecanoyl, n-C18:0) + ATP => ADP + H+ + 1,2-dioctadecanoyl-sn-glycerol 3-phosphate  (cytoplasm)
   Genes: L483_RS05720

138. diacylglycerol kinase (n-C18:1) (DAGK181), EC 2.7.1.107
   1,2-Diacyl-sn-glycerol (dioctadec-11-enoyl, n-C18:1) + ATP => ADP + H+ + 1,2-dioctadec-11-enoyl-sn-glycerol 3-phosphate  (cytoplasm)
   Genes: L483_RS05720

139. Glycerophosphodiester Phosphodiesterase (Glycerophosphocholine) (GPDDA1), EC 3.1.4.2, 3.1.4.46
   sn-Glycero-3-phosphocholine + H2O => Choline + Glycerol 3-phosphate + H+  (cytoplasm)
   Genes: L483_RS07930

140. anteisoheptadecanoyl-Diacylglycerol kinase (IAHDGK), EC 2.7.1.107
   1,2-Dianteisoheptadecanoyl-sn-glycerol + ATP => ADP + H+ + 1,2-dianteisoheptadecanoyl-sn-glycerol 3-phosphate (14-methyl-hexadecanoyl, anteiso-C17)  (cytoplasm)
   Genes: L483_RS05720

141. anteisopentadecanoyl-Diacylglycerol kinase (IAPDGK), EC 2.7.1.107
   1,2-Dianteisopentadecanoyl-sn-glycerol + ATP => ADP + H+ + 1,2-dianteisopentadecanoyl-sn-glycerol 3-phosphate (12-methyl-tetradecanoyl, anteiso-C15)  (cytoplasm)
   Genes: L483_RS05720

142. isoheptadecanoyl-Diacylglycerol kinase (IHDGK), EC 2.7.1.107
   1,2-Diisoheptadecanoyl-sn-glycerol + ATP => ADP + H+ + 1,2-diisoheptadecanoyl-sn-glycerol 3-phosphate (15-methyl-hexadecanoyl, iso-C17)  (cytoplasm)
   Genes: L483_RS05720

143. isohexadecanoyl-Diacylglycerol kinase (IHXDGK), EC 2.7.1.107
   1,2-Diisohexadecanoyl-sn-glycerol + ATP => ADP + H+ + 1,2-diisohexadecanoyl-sn-glycerol 3-phosphate (14-methyl-pentadecanoyl, iso-C16)  (cytoplasm)
   Genes: L483_RS05720

144. isopentadecanoyl-Diacylglycerol kinase (IPDGK), EC 2.7.1.107
   1,2-Diisopentadecanoyl-sn-glycerol + ATP => ADP + H+ + 1,2-diisopentadecanoyl-sn-glycerol 3-phosphate (13-methyl-tetradecanoyl, iso-C15)  (cytoplasm)
   Genes: L483_RS05720

145. isotetradecanoyl-Diacylglycerol kinase (ITDGK), EC 2.7.1.107
   1,2-Diisotetradecanoyl-sn-glycerol + ATP => ADP + H+ + 1,2-diisotetradecanoyl-sn-glycerol 3-phosphate (12-methyl-tridecanoyl, iso-C14)  (cytoplasm)
   Genes: L483_RS05720

146. Lysophospholipase L1 (2-acylglycerophosphoethanolamine, n-C12:0) (LPLIPAL1E120), EC 3.1.1.5
   1-Acyl-sn-glycero-3-phosphoethanolamine (n-C12:0) + H2O => laurate + sn-Glycero-3-phosphoethanolamine + H+  (cytoplasm)
   Genes: L483_RS24350 or L483_RS30380

147. Glycerophosphodiester phosphodiesterase (Glycerophosphoethanolamine) (GPDDA2), EC 3.1.4.46
   sn-Glycero-3-phosphoethanolamine + H2O => Ethanolamine + Glycerol 3-phosphate + H+  (cytoplasm)
   Genes: L483_RS07930

148. Lysophospholipase L1 (2-acylglycerophosphoethanolamine, n-C14:0) (LPLIPAL1E140), EC 3.1.1.5
   1-Acyl-sn-glycero-3-phosphoethanolamine (n-C14:0) + H2O => sn-Glycero-3-phosphoethanolamine + H+ + tetradecanoate (n-C14:0)  (cytoplasm)
   Genes: L483_RS30380 or L483_RS24350

149. Lysophospholipase L1 (2-acylglycerophosphoethanolamine, n-C14:1) (LPLIPAL1E141), EC 3.1.1.5
   1-Acyl-sn-glycero-3-phosphoethanolamine (n-C14:1) + H2O => sn-Glycero-3-phosphoethanolamine + H+ + tetradecenoate (n-C14:1)  (cytoplasm)
   Genes: L483_RS24350 or L483_RS30380

150. Lysophospholipase L1 (2-acylglycerophosphoethanolamine, n-C16:0) (LPLIPAL1E160), EC 3.1.1.5
   1-Acyl-sn-glycero-3-phosphoethanolamine (n-C16:0) + H2O => sn-Glycero-3-phosphoethanolamine + H+ + Hexadecanoate (n-C16:0)  (cytoplasm)
   Genes: L483_RS24350 or L483_RS30380

151. Lysophospholipase L1 (2-acylglycerophosphoethanolamine, n-C16:1) (LPLIPAL1E161), EC 3.1.1.5
   1-Acyl-sn-glycero-3-phosphoethanolamine (n-C16:1) + H2O => sn-Glycero-3-phosphoethanolamine + H+ + Hexadecenoate (n-C16:1)  (cytoplasm)
   Genes: L483_RS30380 or L483_RS24350

152. Lysophospholipase L1 (2-acylglycerophosphoethanolamine, n-C18:0) (LPLIPAL1E180), EC 3.1.1.5
   1-Acyl-sn-glycero-3-phosphoethanolamine (n-C18:0) + H2O => sn-Glycero-3-phosphoethanolamine + H+ + octadecanoate (n-C18:0)  (cytoplasm)
   Genes: L483_RS30380 or L483_RS24350

153. Lysophospholipase L1 (2-acylglycerophosphoethanolamine, n-C18:1) (LPLIPAL1E181), EC 3.1.1.5
   1-Acyl-sn-glycero-3-phosphoethanolamine (n-C18:1) + H2O => sn-Glycero-3-phosphoethanolamine + H+ + octadecenoate (n-C18:1)  (cytoplasm)
   Genes: L483_RS30380 or L483_RS24350

154. Lysophospholipase L1 (2-acylglycerophosphoglycerol, n-C12:0) (LPLIPAL1G120), EC 3.1.1.5
   1-Acyl-sn-glycero-3-phosphoglycerol (n-C12:0) + H2O => laurate + Glycerophosphoglycerol + H+  (cytoplasm)
   Genes: L483_RS30380 or L483_RS24350

155. Glycerophosphodiester phosphodiesterase (Glycerophosphoglycerol) (GPDDA4), EC 3.1.4.46
   Glycerophosphoglycerol + H2O => Glycerol 3-phosphate + Glycerol + H+  (cytoplasm)
   Genes: L483_RS07930

156. Lysophospholipase L1 (2-acylglycerophosphoglycerol, n-C14:0) (LPLIPAL1G140), EC 3.1.1.5
   1-Acyl-sn-glycero-3-phosphoglycerol (n-C14:0) + H2O => Glycerophosphoglycerol + H+ + tetradecanoate (n-C14:0)  (cytoplasm)
   Genes: L483_RS30380 or L483_RS24350

157. Lysophospholipase L1 (2-acylglycerophosphoglycerol, n-C14:1) (LPLIPAL1G141), EC 3.1.1.5
   1-Acyl-sn-glycero-3-phosphoglycerol (n-C14:1) + H2O => Glycerophosphoglycerol + H+ + tetradecenoate (n-C14:1)  (cytoplasm)
   Genes: L483_RS24350 or L483_RS30380

158. Lysophospholipase L1 (2-acylglycerophosphoglycerol, n-C16:0) (LPLIPAL1G160), EC 3.1.1.5
   1-Acyl-sn-glycero-3-phosphoglycerol (n-C16:0) + H2O => Glycerophosphoglycerol + H+ + Hexadecanoate (n-C16:0)  (cytoplasm)
   Genes: L483_RS24350 or L483_RS30380

159. Lysophospholipase L1 (2-acylglycerophosphoglycerol, n-C16:1) (LPLIPAL1G161), EC 3.1.1.5
   1-Acyl-sn-glycero-3-phosphoglycerol (n-C16:1) + H2O => Glycerophosphoglycerol + H+ + Hexadecenoate (n-C16:1)  (cytoplasm)
   Genes: L483_RS24350 or L483_RS30380

160. Lysophospholipase L1 (2-acylglycerophosphoglycerol, n-C18:0) (LPLIPAL1G180), EC 3.1.1.5
   1-Acyl-sn-glycero-3-phosphoglycerol (n-C18:0) + H2O => Glycerophosphoglycerol + H+ + octadecanoate (n-C18:0)  (cytoplasm)
   Genes: L483_RS24350 or L483_RS30380

161. Lysophospholipase L1 (2-acylglycerophosphoglycerol, n-C18:1) (LPLIPAL1G181), EC 3.1.1.5
   1-Acyl-sn-glycero-3-phosphoglycerol (n-C18:1) + H2O => Glycerophosphoglycerol + H+ + octadecenoate (n-C18:1)  (cytoplasm)
   Genes: L483_RS30380 or L483_RS24350

162. Lysophospholipase L2 (2-acylglycerophosphotidate, n-C12:0) (LPLIPAL2A120), EC 3.1.1.5
   2-dodecanoyl-sn-glycerol 3-phosphate + H2O => laurate + Glycerol 3-phosphate + 2 H+  (cytoplasm)
   Genes: L483_RS30380 or L483_RS24350

163. Lysophospholipase L2 (2-acylglycerophosphotidate, n-C14:0) (LPLIPAL2A140), EC 3.1.1.5
   2-tetradecanoyl-sn-glycerol 3-phosphate + H2O => Glycerol 3-phosphate + 2 H+ + tetradecanoate (n-C14:0)  (cytoplasm)
   Genes: L483_RS30380 or L483_RS24350

164. Lysophospholipase L2 (2-acylglycerophosphotidate, n-C14:1) (LPLIPAL2A141), EC 3.1.1.5
   2-tetradec-7-enoyl-sn-glycerol 3-phosphate + H2O => Glycerol 3-phosphate + 2 H+ + tetradecenoate (n-C14:1)  (cytoplasm)
   Genes: L483_RS30380 or L483_RS24350

165. Lysophospholipase L2 (2-acylglycerophosphotidate, n-C16:0) (LPLIPAL2A160), EC 3.1.1.5
   2-hexadecanoyl-sn-glycerol 3-phosphate + H2O => Glycerol 3-phosphate + 2 H+ + Hexadecanoate (n-C16:0)  (cytoplasm)
   Genes: L483_RS24350 or L483_RS30380

166. Lysophospholipase L2 (2-acylglycerophosphotidate, n-C16:1) (LPLIPAL2A161), EC 3.1.1.5
   2-hexadec-9-enoyl-sn-glycerol 3-phosphate + H2O => Glycerol 3-phosphate + 2 H+ + Hexadecenoate (n-C16:1)  (cytoplasm)
   Genes: L483_RS24350 or L483_RS30380

167. Lysophospholipase L2 (2-acylglycerophosphotidate, n-C18:0) (LPLIPAL2A180), EC 3.1.1.5
   2-octadecanoyl-sn-glycerol 3-phosphate + H2O => Glycerol 3-phosphate + 2 H+ + octadecanoate (n-C18:0)  (cytoplasm)
   Genes: L483_RS24350 or L483_RS30380

168. Lysophospholipase L2 (2-acylglycerophosphotidate, n-C18:1) (LPLIPAL2A181), EC 3.1.1.5
   2-octadec-11-enoyl-sn-glycerol 3-phosphate + H2O => Glycerol 3-phosphate + 2 H+ + octadecenoate (n-C18:1)  (cytoplasm)
   Genes: L483_RS24350 or L483_RS30380

169. Lysophospholipase L2 (2-acylglycerophosphoethanolamine, n-C12:0) (LPLIPAL2E120), EC 3.1.1.5
   2-Acyl-sn-glycero-3-phosphoethanolamine (n-C12:0) + H2O => laurate + sn-Glycero-3-phosphoethanolamine + H+  (cytoplasm)
   Genes: L483_RS30380 or L483_RS24350

170. Lysophospholipase L2 (2-acylglycerophosphoethanolamine, n-C14:0) (LPLIPAL2E140), EC 3.1.1.5
   2-Acyl-sn-glycero-3-phosphoethanolamine (n-C14:0) + H2O => sn-Glycero-3-phosphoethanolamine + H+ + tetradecanoate (n-C14:0)  (cytoplasm)
   Genes: L483_RS24350 or L483_RS30380

171. Lysophospholipase L2 (2-acylglycerophosphoethanolamine, n-C14:1) (LPLIPAL2E141), EC 3.1.1.5
   2-Acyl-sn-glycero-3-phosphoethanolamine (n-C14:1) + H2O => sn-Glycero-3-phosphoethanolamine + H+ + tetradecenoate (n-C14:1)  (cytoplasm)
   Genes: L483_RS30380 or L483_RS24350

172. Lysophospholipase L2 (2-acylglycerophosphoethanolamine, n-C16:0) (LPLIPAL2E160), EC 3.1.1.5
   2-Acyl-sn-glycero-3-phosphoethanolamine (n-C16:0) + H2O => sn-Glycero-3-phosphoethanolamine + H+ + Hexadecanoate (n-C16:0)  (cytoplasm)
   Genes: L483_RS24350 or L483_RS30380

173. Lysophospholipase L2 (2-acylglycerophosphoethanolamine, n-C16:1) (LPLIPAL2E161), EC 3.1.1.5
   2-Acyl-sn-glycero-3-phosphoethanolamine (n-C16:1) + H2O => sn-Glycero-3-phosphoethanolamine + H+ + Hexadecenoate (n-C16:1)  (cytoplasm)
   Genes: L483_RS24350 or L483_RS30380

174. Lysophospholipase L2 (2-acylglycerophosphoethanolamine, n-C18:0) (LPLIPAL2E180), EC 3.1.1.5
   2-Acyl-sn-glycero-3-phosphoethanolamine (n-C18:0) + H2O => sn-Glycero-3-phosphoethanolamine + H+ + octadecanoate (n-C18:0)  (cytoplasm)
   Genes: L483_RS24350 or L483_RS30380

175. Lysophospholipase L2 (2-acylglycerophosphoethanolamine, n-C18:1) (LPLIPAL2E181), EC 3.1.1.5
   2-Acyl-sn-glycero-3-phosphoethanolamine (n-C18:1) + H2O => sn-Glycero-3-phosphoethanolamine + H+ + octadecenoate (n-C18:1)  (cytoplasm)
   Genes: L483_RS30380 or L483_RS24350

176. Lysophospholipase L2 (2-acylglycerophosphoglycerol, n-C12:0) (LPLIPAL2G120), EC 3.1.1.5
   2-Acyl-sn-glycero-3-phosphoglycerol (n-C12:0) + H2O => laurate + Glycerophosphoglycerol + H+  (cytoplasm)
   Genes: L483_RS24350 or L483_RS30380

177. Lysophospholipase L2 (2-acylglycerophosphoglycerol, n-C14:0) (LPLIPAL2G140), EC 3.1.1.5
   2-Acyl-sn-glycero-3-phosphoglycerol (n-C14:0) + H2O => Glycerophosphoglycerol + H+ + tetradecanoate (n-C14:0)  (cytoplasm)
   Genes: L483_RS30380 or L483_RS24350

178. Lysophospholipase L2 (2-acylglycerophosphoglycerol, n-C14:1) (LPLIPAL2G141), EC 3.1.1.5
   2-Acyl-sn-glycero-3-phosphoglycerol (n-C14:1) + H2O => Glycerophosphoglycerol + H+ + tetradecenoate (n-C14:1)  (cytoplasm)
   Genes: L483_RS30380 or L483_RS24350

179. Lysophospholipase L2 (2-acylglycerophosphoglycerol, n-C16:0) (LPLIPAL2G160), EC 3.1.1.5
   2-Acyl-sn-glycero-3-phosphoglycerol (n-C16:0) + H2O => Glycerophosphoglycerol + H+ + Hexadecanoate (n-C16:0)  (cytoplasm)
   Genes: L483_RS24350 or L483_RS30380

180. Lysophospholipase L2 (2-acylglycerophosphoglycerol, n-C16:1) (LPLIPAL2G161), EC 3.1.1.5
   2-Acyl-sn-glycero-3-phosphoglycerol (n-C16:1) + H2O => Glycerophosphoglycerol + H+ + Hexadecenoate (n-C16:1)  (cytoplasm)
   Genes: L483_RS24350 or L483_RS30380

181. Lysophospholipase L2 (2-acylglycerophosphoglycerol, n-C18:0) (LPLIPAL2G180), EC 3.1.1.5
   2-Acyl-sn-glycero-3-phosphoglycerol (n-C18:0) + H2O => Glycerophosphoglycerol + H+ + octadecanoate (n-C18:0)  (cytoplasm)
   Genes: L483_RS24350 or L483_RS30380

182. Lysophospholipase L2 (2-acylglycerophosphoglycerol, n-C18:1) (LPLIPAL2G181), EC 3.1.1.5
   2-Acyl-sn-glycero-3-phosphoglycerol (n-C18:1) + H2O => Glycerophosphoglycerol + H+ + octadecenoate (n-C18:1)  (cytoplasm)
   Genes: L483_RS30380 or L483_RS24350